AGORA2 Stenotrophomonas maltophilia EPM1: Geraniol degradation
Organism: Stenotrophomonas maltophilia EPM1
3 reactions and 8 genes.

- Geranyl diphosphate + H2O <-> (3R)-Linalool + Diphosphate in the cytosol. geranyl-diphosphate diphosphate-lyase [(3R)-linalool-forming], encoded by WP_005411826.1 or EPM1_RS20090.
- H2O + NAD+ + trans-Citral <-> Geranic acid + 2 H+ + NADH in the cytosol. geranial:NAD+ oxidoreductase, encoded by EPM1_RS05915 or K7574_RS14520.
- 3-Hydroxy-5-methylhex-4-enoyl-CoA + NAD+ <-> 5-Methyl-3-oxo-4-hexenoyl-CoA + H+ + NADH in the cytosol. 3-hydroxy-5-methylhex-4-enoyl-CoA:NAD+ oxidoreductase, encoded by EPM1_RS05220 or WP_005414196.1 or EPM1_RS11590 or EPM1_RS11115.